SPHINGOLIPID METABOLISM in an organism or community that the file does not name
Subsystem of reduced_model_S15 (LewisLabUCSD/iCHO3K), a genome-scale metabolic model of an organism or community that the file does not name. It holds 75 reactions and 115 genes.

1. Lactosylceramide 4-alpha-galactosyltransferase (A4GALTc)
   galactosyl glucosyl ceramide + udpgalactose -> H+ + udp c9h11n2o12p2 + trihexosyl ceramide  (cytosol)
   Genes: A4galt

2. Alkaline Ceramidase 3 (Acer3) (ACER31r)
   h2o + phytoceramide -> r total + phytosphingosine  (endoplasmic reticulum)
   Genes: Acer3

3. Arylsulfatase A (ARSA)
   h2o + sulfatide galactocerebroside -> H+ + sulfate + d-galactosyl-n-acylsphingosine  (lysosome)
   Genes: Arsa

4. Galactocerebrosidase (GALC)
   h2o + d-galactosyl-n-acylsphingosine -> d-galactose + n-acylsphingosine  (lysosome)
   Genes: Galc

5. N-acylsphingosine amidohydrolase (ASAH1)
   h2o + n-acylsphingosine -> rtotal c + sphingosine cytosol  (lysosome)
   Genes: Asah1

6. Beta-1,3-galactosyltransferase 3 (B3GALT3g)
   udp-n-acetyl-d-galactosamine + trihexosyl ceramide -> H+ + udp c9h11n2o12p2 + globoside  (Golgi apparatus)
   Genes: B3galnt1

7. Beta-1,3-galactosyltransferase 5 (B3GALT5g)
   udpgalactose + globoside -> H+ + udp c9h11n2o12p2 + galactosylgloboside  (Golgi apparatus)
   Genes: B3galt5

8. UDP-GlcNAc:betaGal beta-1,3-N-acetylglucosaminyltransferase 3, Golgi apparatus (B3GNT34g)
   udp-n-acetyl-d-glucosamine + galactosylgloboside -> H+ + udp c9h11n2o12p2 + glcnac-gal globoside  (Golgi apparatus)
   Genes: Gcnt3 or LOC100760161 or LOC100764057

9. UDP-GlcNAc:betaGal beta-1,3-N-acetylglucosaminyltransferase 3, Golgi apparatus (B3GNT35g)
   udpgalactose + glcnac-gal globoside -> H+ + udp c9h11n2o12p2 + gal-glcnac-gal globoside  (Golgi apparatus)
   Genes: B4galt1 or B4galt2 or B4galt3 or B4galt4

10. globoside alpha-1,3-N-acetylgalactosaminyltransferase 1 (GBGT1)
   udp-n-acetyl-d-galactosamine + globoside -> H+ + udp c9h11n2o12p2 + alpha galnac globoside  (Golgi apparatus)
   Genes: Gbgt1

11. UDP-GlcNac:Betagal Beta-1, 3-N-Acetylglucosaminyltransferase 3, Golgi Apparatus (B3GNT39g)
   udpgalactose + d-glucosyl-n-acylsphingosine -> H+ + udp c9h11n2o12p2 + galactosyl glucosyl ceramide  (Golgi apparatus)
   Genes: B3gnt3

12. Beta-1,4 N-acetylgalactosaminyltransferase (GALGT1)
   udp-n-acetyl-d-galactosamine + galactosyl glucosyl ceramide -> H+ + udp c9h11n2o12p2 + gibberellin a2  (Golgi apparatus)
   Genes: B4galnt1

13. Beta-1,3-galactosyltransferase 4 (B3GALT41g)
   udpgalactose + gibberellin a2 -> H+ + udp c9h11n2o12p2 + gibberellin a1(1-)  (Golgi apparatus)
   Genes: B3galt4

14. CMP-N-acetylneuraminate-beta-galactosamide-alpha-2,3-sialyltransferase, Golgi apparatus (ST3GAL21g)
   cmp-n-acetylneuraminate + gibberellin a1(1-) -> H+ + cmp c9h12n3o8p + gm1b  (Golgi apparatus)
   Genes: St3gal2

15. Alpha-N-acetylgalactosaminide alpha-2,6-sialyltransferase 3 (ST6GALNAC31)
   cmp-n-acetylneuraminate + gm1b -> H+ + cmp c9h12n3o8p + n-acetylneuraminosyl-d-galactosyl-n-acetyl-d-galactosaminyl-(n-acetylneuraminosyl)-d-galactosyl-d-glucosylceramide dianion  (Golgi apparatus)
   Genes: St6galnac3 or St6galnac6 or St6galnac5 or St6galnac4

16. Alpha-N-acetylgalactosaminide alpha-2,6-sialyltransferase 2 (ST6GALNAC25)
   cmp-n-acetylneuraminate + n-acetylneuraminosyl-d-galactosyl-n-acetyl-d-galactosaminyl-(n-acetylneuraminosyl)-d-galactosyl-d-glucosylceramide dianion -> H+ + cmp c9h12n3o8p + gt1aalpha  (Golgi apparatus)
   Genes: LOC113836690

17. Alpha-N-acetylgalactosaminide alpha-2,6-sialyltransferase 2 (ST6GALNAC26)
   cmp-n-acetylneuraminate + gt1aalpha -> H+ + cmp c9h12n3o8p + gq1balpha  (Golgi apparatus)
   Genes: St8sia1

18. Lactosylceramide alpha-2,3-sialyltransferase, Golgi apparatus (SIAT9g)
   galactosyl glucosyl ceramide + cmp-n-acetylneuraminate -> H+ + cmp c9h12n3o8p + alpha-n-acetylneuraminosyl-(2->3)-beta-d-galactosyl-(1->4)-beta-d-glucosylceramide(1-); gm3  (Golgi apparatus)
   Genes: St3gal5

19. Beta-galactoside alpha-2,3-sialyltransferase (ST8SIA12)
   cmp-n-acetylneuraminate + alpha-n-acetylneuraminosyl-(2->3)-beta-d-galactosyl-(1->4)-beta-d-glucosylceramide(1-); gm3 -> H+ + cmp c9h12n3o8p + gd3  (Golgi apparatus)
   Genes: St8sia1

20. Beta-1,4 N-acetylgalactosaminyltransferase (GALGT3)
   udp-n-acetyl-d-galactosamine + gd3 -> H+ + udp c9h11n2o12p2 + gd2  (Golgi apparatus)
   Genes: B4galnt1

21. Beta-1,3-galactosyltransferase 4 (B3GALT43g)
   udpgalactose + gd2 -> H+ + udp c9h11n2o12p2 + gd1b  (Golgi apparatus)
   Genes: B3galt4

22. CMP-N-acetylneuraminate-beta-galactosamide-alpha-2,3-sialyltransferase, Golgi apparatus (ST3GAL23g)
   cmp-n-acetylneuraminate + gd1b -> H+ + cmp c9h12n3o8p + gt1b  (Golgi apparatus)
   Genes: St3gal2

23. sialytransferase 7 ((alpha-N-acetylneuraminyl 2,3-betagalactosyl-1,3)-N-acetyl galactosaminide alpha-2,6-sialytransferase) F (ST6GALNAC62)
   cmp-n-acetylneuraminate + gt1b -> H+ + cmp c9h12n3o8p + gq1balpha  (Golgi apparatus)
   Genes: St6galnac6

24. Ganglioside O-acetylation (GAO1g)
   acetyl-coa + gd3 -> CoA + 9-o-acetylated gd3  (Golgi apparatus)
   Genes: Slc33a1

25. Beta-galactoside alpha-2,3-sialyltransferase (ST8SIA51g)
   cmp-n-acetylneuraminate + gd3 -> H+ + cmp c9h12n3o8p + gt3  (Golgi apparatus)
   Genes: St8sia5

26. Ganglioside O-acetylation (GAO2g)
   acetyl-coa + gt3 -> CoA + 9-o-acetylated gt3  (Golgi apparatus)
   Genes: Slc33a1

27. Beta-Galactosidase, Lysosomal (BGAL3l)
   h2o + gd1b -> d-galactose + gd2  (lysosome)
   Genes: Glb1

28. Hexosaminidase A, Lysosomal (HEXA2l)
   h2o + gd2 -> n-acetyl-d-galactosamine + gd3  (lysosome)
   Genes: (Hexa and LOC100756663) or LOC100756951 or LOC100766960

29. Galactosylceramide sulfotransferase (GAL3ST12), EC 2.8.2.11
   digalactosylceramide + 3'-phosphoadenosine 5'-phosphosulfate; (2r,3s,4r,5r)-5-(6-amino-9h-purin-9-yl)-4-hydroxy-2-({[(sulfonatooxy)phosphinato]oxy}methyl)oxolan-3-yl phosphate -> H+ + adenosine 3',5'-bismonophosphate + digalactosylceramidesulfate  (Golgi apparatus)
   Genes: Gal3st1 or Gal3st2

30. Ganglioside O-acetylation (GAO1)
   acetyl-coa + gd3 -> CoA + 9-o-acetylated gd3  (cytosol)
   Genes: Slc33a1

31. Ganglioside O-acetylation (GAO2)
   acetyl-coa + gt3 -> CoA + 9-o-acetylated gt3  (cytosol)
   Genes: Slc33a1

32. galactosidase, alpha (GLAl)
   h2o + digalactosylceramide -> d-galactose + d-galactosyl-n-acylsphingosine  (lysosome)
   Genes: Gla

33. HMR 0765 (HMR_0765)
   d-glucosyl-n-acylsphingosine + udpgalactose -> H+ + udp c9h11n2o12p2 + galactosyl glucosyl ceramide  (endoplasmic reticulum)
   Genes: Glt8d1 or B4galt7 or Pigv or Pigb or Pomgnt1 or B4galt1 or Uggt2 or Galntl5 or Galnt7 or B4galt2 or A4gnt or B4galt6 or Glt8d2 or B4galt4 or LOC100760777 or Stt3a or Uggt1 or B4galnt3 or Pigm or Ogt or Gbgt1 or B3gnt7 or B4galt5 or B4galt3 or B3galt2 or B3galnt2 or Poglut1 or Stt3b or B4galnt2 or Mgat5b or B3gnt2 or B3galt1 or Fut9 or Fut10 or B3gntl1 or B3gnt4 or B3gnt5 or B3gnt8 or B3gnt3 or Fut7 or B3galt5 or B3glct or Fut4 or Fut11 or B3gnt6 or LOC100761532 or Mgat4d or B3gnt9 or Alg1

34. N-acetylgalactosaminidase, alpha- (NAGAly)
   H+ + udp c9h11n2o12p2 + alpha galnac globoside -> udp-n-acetyl-d-galactosamine + globoside  (lysosome)
   Genes: Naga

35. Sialidase, Lysosomal (Neu1) (NEU11l)
   h2o + alpha-n-acetylneuraminosyl-(2->3)-beta-d-galactosyl-(1->4)-beta-d-glucosylceramide(1-); gm3 -> n-acetylneuraminate + galactosyl glucosyl ceramide  (lysosome)
   Genes: Glb1 and Neu1 and Ctsa and Galns

36. Beta-galactosidase (GLB1)
   h2o + galactosyl glucosyl ceramide -> d-galactose + d-glucosyl-n-acylsphingosine  (lysosome)
   Genes: (Galns and Glb1 and Ctsa) or (Glb1 and Ctsa)

37. Glucosylceramidase (GBAl)
   h2o + d-glucosyl-n-acylsphingosine -> d-glucose + n-acylsphingosine  (lysosome)
   Genes: Gba1

38. Sialidase, Cytosol (Neu2) (NEU21)
   h2o + n-acetylneuraminosyl-d-galactosyl-n-acetyl-d-galactosaminyl-(n-acetylneuraminosyl)-d-galactosyl-d-glucosylceramide dianion -> n-acetylneuraminate + ganglioside gm1  (cytosol)
   Genes: Neu2

39. Sialidase, Cytosol (Neu2) (NEU24)
   h2o + ganglioside gm1 -> n-acetylneuraminate + gibberellin a1(1-)  (cytosol)
   Genes: Neu2

40. Sialidase, Cytosol (Neu2) (NEU23)
   h2o + gt1b -> n-acetylneuraminate + gd1b  (cytosol)
   Genes: Neu2

41. Sialidase, Cytosol (Neu2) (NEU22)
   h2o + gd1b -> n-acetylneuraminate + ganglioside gm1  (cytosol)
   Genes: Neu2

42. Sialidase, Cytosol (Neu2) (NEU25)
   h2o + n-acetyl-beta-d-galactosaminyl-(1->4)-[alpha-n-acetylneuraminosyl-(2->3)]-beta-d-galactosyl-beta-d-glucosyl-(1<->1)-ceramide anion -> n-acetylneuraminate + gibberellin a2  (cytosol)
   Genes: Neu2

43. Sialidase, Plasma Membrane (Neu3) (NEU32e)
   h2o + n-acetylneuraminosyl-d-galactosyl-n-acetyl-d-galactosaminyl-(n-acetylneuraminosyl)-d-galactosyl-d-glucosylceramide dianion -> ganglioside gm1 + n-acetylneuraminate  (extracellular space)
   Genes: Neu3

44. Sialidase, Plasma Membrane (Neu3) (NEU37e)
   h2o + gd2 -> n-acetyl-beta-d-galactosaminyl-(1->4)-[alpha-n-acetylneuraminosyl-(2->3)]-beta-d-galactosyl-beta-d-glucosyl-(1<->1)-ceramide anion + n-acetylneuraminate  (extracellular space)
   Genes: Neu3

45. Hexosaminidase A, Plasma Membrane (HEXA3e)
   h2o + n-acetyl-beta-d-galactosaminyl-(1->4)-[alpha-n-acetylneuraminosyl-(2->3)]-beta-d-galactosyl-beta-d-glucosyl-(1<->1)-ceramide anion -> n-acetyl-d-galactosamine + alpha-n-acetylneuraminosyl-(2->3)-beta-d-galactosyl-(1->4)-beta-d-glucosylceramide(1-); gm3  (extracellular space)
   Genes: (Hexa and LOC100756663) or LOC100756951 or (LOC100766960 and Gm2a)

46. Sialidase, Plasma Membrane (Neu3) (NEU31e)
   h2o + alpha-n-acetylneuraminosyl-(2->3)-beta-d-galactosyl-(1->4)-beta-d-glucosylceramide(1-); gm3 -> galactosyl glucosyl ceramide + n-acetylneuraminate  (extracellular space)
   Genes: Neu3

47. Beta-Galactosidase, Plasma Membrane (BGAL1e)
   h2o + galactosyl glucosyl ceramide -> d-galactose + d-glucosyl-n-acylsphingosine  (extracellular space)
   Genes: Glb1

48. Sialidase, Nucleus (Neu3 Or Neu1) (NEU38n)
   h2o + n-acetylneuraminosyl-d-galactosyl-n-acetyl-d-galactosaminyl-(n-acetylneuraminosyl)-d-galactosyl-d-glucosylceramide dianion -> n-acetylneuraminate + ganglioside gm1  (nucleus)
   Genes: Neu3 or Neu1

49. Sialidase, Plasma Membrane (Neu3) (NEU39e)
   h2o + gm1b -> n-acetylneuraminate + gibberellin a1(1-)  (extracellular space)
   Genes: Neu3

50. sphingoid base-phosphate phosphatase (sphinganine 1-phosphatase), endoplasmic reticulum (SBPP1er), EC 3.1.3, 3.1.3.-, 3.1.3.4
   h2o + sphinganine 1 phosphate c18h39no5p -> phosphate + sphinganine c18h40no2  (endoplasmic reticulum)
   Genes: Sgpp1 or Sgpp2

51. sphingoid base-phosphate phosphatase (sphinganine 1-phosphatase), endoplasmic reticulum (SBPP3er), EC 3.1.3.4
   h2o + sphingosine 1-phosphate -> phosphate + sphingosine cytosol  (endoplasmic reticulum)
   Genes: Sgpp1 or Sgpp2

52. serine C-palmitoyltransferase (SERPT), EC 2.3.1.50
   H+ + l-serine + palmitoyl-coa (n-c16:0coa) -> co2 + CoA + 3 dehydrosphinganine c18h38no2  (cytosol)
   Genes: (Sptlc1 and Sptlc2) or (Sptlc1 and Sptlc3)

53. 3-Dehydrosphinganine reductase (3DSPHR), EC 1.1.1.102
   H+ + NADPH + 3 dehydrosphinganine c18h38no2 -> NADP+ + sphinganine c18h40no2  (cytosol)
   Genes: Kdsr

54. Sphingosine N-Acyltransferase (HMR_0750)
   sphinganine c18h40no2 + rtotal2coa c -> H+ + CoA + dihydroceramide  (cytosol)
   Genes: Cers4 or Cers5 or Cers2 or Cers3 or Cers6 or Cers1

55. Sphingolipid C-4 Hydroxylase (Des2) (DES21)
   H+ + o2 + NADPH + dihydroceramide -> h2o + NADP+ + phytoceramide  (cytosol)
   Genes: Degs2

56. HMR_0715
   H+ + o2 + NADPH + dihydroceramide -> h2o + NADP+ + phytoceramide-pool  (cytosol)
   Genes: Degs2

57. Phytoceramide Amidohydrolase (HMR_0716)
   H+ + h2o + phytoceramide-pool -> r total 2 position + phytosphingosine  (cytosol)
   Genes: Acer3 or Asah1 or Acer1 or Acer2 or Asah2

58. Ceramidase (HMR_0753)
   H+ + h2o + dihydroceramide <-> sphinganine c18h40no2 + r total 2 position  (cytosol)
   Genes: Acer3 or Asah1 or Acer1 or Acer2 or Asah2

59. sphingolipid long chain base kinase (sphinganine) (SLCBK1), EC 2.7.1.91
   atp c10h12n5o13p3 + sphinganine c18h40no2 -> H+ + adp c10h12n5o10p2 + sphinganine 1 phosphate c18h39no5p  (cytosol)
   Genes: Sphk2 or Sphk1

60. 3-sn-phosphatidate phosphohydrolase Sphingolipid metabolism EC:3.1.3.4 (r0787)
   h2o + sphinganine 1 phosphate c18h39no5p -> phosphate + sphinganine c18h40no2  (cytosol)
   Genes: Sgpp1 or Sgpp2

61. Sphingosine Kinase 1 (SPHK11)
   atp c10h12n5o13p3 + phytosphingosine -> H+ + adp c10h12n5o10p2 + phytosphingosine-1-phosphate  (cytosol)
   Genes: Sphk1

62. Sphingosine-1-phosphate lyase (SGPL12r)
   h2o + sphingosine 1-phosphate -> H+ + hexadecanoate (n-c16:0) + ethanolamine phosphate c2h7no4p  (endoplasmic reticulum)
   Genes: Sgpl1

63. sphingomyelin phosphodiesterase 3, neutral membrane (neutral sphingomyelinase II) (SMPD3l)
   h2o + sphingomyelin betaine -> H+ + choline phosphate c5h13no4p + n-acylsphingosine  (lysosome)
   Genes: Smpd1

64. Sphingomyelin Synthase 1 Or Sphingomyelin Synthase 2 (SMS1S2)
   n-acylsphingosine + phosphatidylcholine -> sphingomyelin betaine + Diacylglycerol  (Golgi apparatus)
   Genes: Sgms2 or Sgms1

65. sphinganine-1-phosphate palmitaldehyde-lyase (r0786)
   sphingosine 1-phosphate -> ethanolamine phosphate c2h7no4p + hexadecenal  (cytosol)
   Genes: Sgpl1

66. hexadecanal:NADP+ delta2-oxidoreductase (r1457)
   H+ + NADPH + hexadecenal -> NADP+ + hexadecanal c16h32o  (cytosol)

67. Ceramide kinase (CERK)
   atp c10h12n5o13p3 + n-acylsphingosine -> H+ + adp c10h12n5o10p2 + ceramide 1-phosphate(2-)  (cytosol)
   Genes: Cerk

68. Glucosylceramidase (GBA)
   h2o + d-glucosyl-n-acylsphingosine -> d-glucose + n-acylsphingosine  (cytosol)
   Genes: Gba1 or Gba2

69. Sphingosine N-Acyltransferase (HMR_0758)
   H+ + CoA + n-acylsphingosine -> sphingosine cytosol + rtotal2coa c  (cytosol)
   Genes: Cers4 or Cers5 or Cers2 or Cers3 or Cers6 or Cers1

70. sphingosine kinase 2 (SPHK21c), EC 2.7.1.91
   atp c10h12n5o13p3 + sphingosine cytosol -> H+ + adp c10h12n5o10p2 + sphingosine 1-phosphate  (cytosol)
   Genes: Sphk2 or Sphk1

71. Sphingomyelin synthase (cho) (SMS)
   phosphatidylcholine + n-acylsphingosine -> Diacylglycerol + sphingomyelin betaine  (cytosol)
   Genes: Sgms1 or Sgms2

72. Sphingomyelin Phosphodiesterase (SMPDE)
   h2o + sphingomyelin betaine -> H+ + n-acylsphingosine + choline phosphate c5h13no4p  (cytosol)
   Genes: Smpd3 or Smpd2 or Smpd4 or Smpd1 or Enpp7

73. Ceramide Glucosyltransferase (UGCGc), EC 2.4.1.80
   udpglucose + n-acylsphingosine -> H+ + udp c9h11n2o12p2 + d-glucosyl-n-acylsphingosine  (cytosol)
   Genes: Ugcg

74. sphingomyelin deacylase (SPHMDAc)
   h2o + sphingomyelin betaine -> rtotal c + sphingosylphosphorylcholine  (cytosol)

75. sphingomyelinase (SMPD4)
   h2o + sphingosylphosphorylcholine -> H+ + choline phosphate c5h13no4p + sphingosine cytosol  (cytosol)
   Genes: Smpd2

Genes: Sgpl1, Kdsr, A4galt, Acer3, Arsa, Asah1, B3galnt1, B3galt4, B3galt5, Gcnt3, LOC100760161, LOC100764057, B4galt1, B4galt2, B4galt3, B4galt4, B3gnt3, Glb1, Cerk, Degs2, Gal3st1, Gal3st2, Galc, B4galnt1, Slc33a1, Gba1, Gba2, Gbgt1, Gla, Galns, Ctsa, Hexa, LOC100756663, LOC100756951, LOC100766960, Gm2a, Acer1, Acer2, Asah2, Cers4, Cers5, Cers2, Cers3, Cers6, Cers1, Glt8d1, B4galt7, Pigv, Pigb, Pomgnt1, Uggt2, Galntl5, Galnt7, A4gnt, B4galt6, Glt8d2, LOC100760777, Stt3a, Uggt1, B4galnt3, Pigm, Ogt, B3gnt7, B4galt5, B3galt2, B3galnt2, Poglut1, Stt3b, B4galnt2, Mgat5b, B3gnt2, B3galt1, Fut9, Fut10, B3gntl1, B3gnt4, B3gnt5, B3gnt8, Fut7, B3glct, Fut4, Fut11, B3gnt6, LOC100761532, Mgat4d, B3gnt9, Alg1, Naga, Neu1, Neu2, Neu3, Sgpp1, Sgpp2, Sptlc1, Sptlc2, Sptlc3, St3gal5, Sphk2, Sphk1, Smpd1, Smpd2, Smpd3, Smpd4, Enpp7, Sgms1, Sgms2, St3gal2, LOC113836690, St8sia1, St6galnac3, St6galnac6, St6galnac5, St6galnac4, St8sia5, Ugcg